Cyanoamino acid metabolism in Alloiococcus otitis ATCC 51267
Subsystem of 883081.3 (emmamglass/ProbioticsAndWomensHealth), a genome-scale metabolic model of Alloiococcus otitis ATCC 51267. It holds 4 reactions and 2 genes.
The model file names no subsystems; reactions are grouped by the subsystem or pathway that their identifiers have in BiGG, VMH, KEGG or MetaCyc, so a group may be only a fragment of its pathway.
The model names genes by KEGG entries, such as now:GBF35_11770. These are probably homologs, not this organism's own genes.

1. (R)-Prunasin beta-D-glucohydrolase, EC 3.2.1.118
   H2O + (R)-Prunasin <=> Mandelonitrile + ALPHA-D-GLUCOSE  (cytosol)
   Genes: now:GBF35_11770

2. amygdalin beta-glucosidase, EC 3.2.1.117
   (R)-Prunasin + ALPHA-D-GLUCOSE <=> (R)-Amygdalin + H2O  (cytosol)
   Genes: now:GBF35_11770

3. rxn40387_c
   UDP-glucose + (R)-Prunasin <=> UDP + (R)-Amygdalin  (cytosol)

4. (5-Glutamyl)-peptide:amino-acid 5-glutamyltransferase, EC 2.3.2.2
   L-3-Cyanoalanine + L-Glutamate <=> gamma-Glutamyl-beta-cyanoalanine + H2O  (cytosol)
   Genes: bal:BACI_pCIXO200610

Genes: now:GBF35_11770, bal:BACI_pCIXO200610